blankName (saracardoso/Metabolic_Models): Keratan sulfate degradation
Organism: Homo sapiens
76 reactions and 13 genes.

reaction | equation | compartment | EC | gene rule | PMID
MAR07373 | H2O + keratan sulfate I → 6-deoxy-L-galactose + keratan sulfate I, degradation product 1 | extracellular | 3.2.1.51 | FUCA2 or FUCA1 | - Closed in the default model.
MAR07375 | H2O + keratan sulfate I → 6-deoxy-L-galactose + keratan sulfate I, degradation product 1 | lysosome | 3.2.1.51 | FUCA2 or FUCA1 | -
MAR07376 | H2O + keratan sulfate I, degradation product 1 → [protein]-L-asparagine + keratan sulfate I, degradation product 2 | lysosome | 3.5.1.26 | AGA | -
MAR07377 | H2O + keratan sulfate I, degradation product 2 → keratan sulfate I, degradation product 3 + N-acetylglucosamine | lysosome | 3.2.1.96 | ENGASE | -
MAR07378 | H2O + keratan sulfate I, degradation product 3 → keratan sulfate I, degradation product 4 + N-acetylneuraminate | lysosome | 3.1.6.4, 3.2.1.18, 3.2.1.23, 3.4.16.5 | CTSA and GALNS and GLB1 and NEU1 | -
MAR07379 | H2O + keratan sulfate I, degradation product 4 → H+ + keratan sulfate I, degradation product 5 + sulfate | lysosome | 3.1.6.4, 3.2.1.18, 3.2.1.23, 3.4.16.5 | CTSA and GALNS and GLB1 and NEU1 | -
MAR07380 | 2 H2O + keratan sulfate I, degradation product 5 → 2 galactose + keratan sulfate I, degradation product 6 | lysosome | 3.1.6.4, 3.2.1.18, 3.2.1.23, 3.4.16.5 | CTSA and GALNS and GLB1 and NEU1 | -
MAR07381 | H2O + keratan sulfate I, degradation product 6 → H+ + keratan sulfate I, degradation product 7 + sulfate | lysosome | 3.1.6.14 | GNS | -
MAR07383 | 2 H2O + keratan sulfate I, degradation product 7 → keratan sulfate I, degradation product 8 + 2 N-acetylglucosamine | lysosome | 3.2.1.52 | HEXB or HEXD or HEXA | -
MAR07384 | H2O + keratan sulfate I, degradation product 8 → galactose + keratan sulfate I, degradation product 9 | lysosome | 3.1.6.4, 3.2.1.18, 3.2.1.23, 3.4.16.5 | CTSA and GALNS and GLB1 and NEU1 | -
MAR07385 | H2O + keratan sulfate I, degradation product 9 → H+ + keratan sulfate I, degradation product 10 + sulfate | lysosome | 3.1.6.14 | GNS | -
MAR07386 | H2O + keratan sulfate I, degradation product 10 → keratan sulfate I, degradation product 11 + N-acetylglucosamine | lysosome | 3.2.1.52 | HEXB or HEXD or HEXA | -
MAR07388 | H2O + keratan sulfate I, degradation product 11 → galactose + keratan sulfate I, degradation product 12 | lysosome | 3.1.6.4, 3.2.1.18, 3.2.1.23, 3.4.16.5 | CTSA and GALNS and GLB1 and NEU1 | -
MAR07389 | H2O + keratan sulfate I, degradation product 12 → H+ + keratan sulfate I, degradation product 13 + sulfate | lysosome | 3.1.6.14 | GNS | -
MAR07390 | H2O + keratan sulfate I, degradation product 13 → keratan sulfate I, degradation product 14 + N-acetylglucosamine | lysosome | 3.2.1.52 | HEXB or HEXD or HEXA | -
MAR07392 | H2O + keratan sulfate I, degradation product 14 → galactose + keratan sulfate I, degradation product 15 | lysosome | 3.1.6.4, 3.2.1.18, 3.2.1.23, 3.4.16.5 | CTSA and GALNS and GLB1 and NEU1 | -
MAR07393 | H2O + keratan sulfate I, degradation product 15 → H+ + keratan sulfate I, degradation product 16 + sulfate | lysosome | 3.1.6.14 | GNS | -
MAR07394 | H2O + keratan sulfate I, degradation product 16 → keratan sulfate I, degradation product 17 + N-acetylglucosamine | lysosome | 3.2.1.52 | HEXB or HEXD or HEXA | -
MAR07396 | H2O + keratan sulfate I, degradation product 17 → galactose + keratan sulfate I, degradation product 18 | lysosome | 3.1.6.4, 3.2.1.18, 3.2.1.23, 3.4.16.5 | CTSA and GALNS and GLB1 and NEU1 | -
MAR07397 | H2O + keratan sulfate I, degradation product 18 → H+ + keratan sulfate I, degradation product 19 + sulfate | lysosome | 3.1.6.14 | GNS | -
MAR07399 | H2O + keratan sulfate I, degradation product 19 → keratan sulfate I, degradation product 20 + N-acetylglucosamine | lysosome | 3.2.1.52 | HEXB or HEXD or HEXA | -
MAR07400 | H2O + keratan sulfate I, degradation product 20 → galactose + keratan sulfate I, degradation product 21 | lysosome | 3.1.6.4, 3.2.1.18, 3.2.1.23, 3.4.16.5 | CTSA and GALNS and GLB1 and NEU1 | -
MAR07401 | H2O + keratan sulfate I, degradation product 21 → H+ + keratan sulfate I, degradation product 22 + sulfate | lysosome | 3.1.6.14 | GNS | -
MAR07402 | H2O + keratan sulfate I, degradation product 22 → keratan sulfate I, degradation product 23 + N-acetylglucosamine | lysosome | 3.2.1.52 | HEXB or HEXD or HEXA | -
MAR07404 | H2O + keratan sulfate I, degradation product 23 → galactose + keratan sulfate I, degradation product 24 | lysosome | 3.1.6.4, 3.2.1.18, 3.2.1.23, 3.4.16.5 | CTSA and GALNS and GLB1 and NEU1 | -
MAR07405 | H2O + keratan sulfate I, degradation product 24 → H+ + keratan sulfate I, degradation product 25 + sulfate | lysosome | 3.1.6.14 | GNS | -
MAR07406 | H2O + keratan sulfate I, degradation product 25 → keratan sulfate I, degradation product 26 + N-acetylglucosamine | lysosome | 3.2.1.52 | HEXB or HEXD or HEXA | -
MAR07408 | H2O + keratan sulfate I, degradation product 26 → galactose + keratan sulfate I, degradation product 27 | lysosome | 3.1.6.4, 3.2.1.18, 3.2.1.23, 3.4.16.5 | CTSA and GALNS and GLB1 and NEU1 | -
MAR07409 | H2O + keratan sulfate I, degradation product 27 → H+ + keratan sulfate I, degradation product 28 + sulfate | lysosome | 3.1.6.14 | GNS | -
MAR07410 | H2O + keratan sulfate I, degradation product 28 → keratan sulfate I, degradation product 29 + N-acetylglucosamine | lysosome | 3.2.1.52 | HEXB or HEXD or HEXA | -
MAR07412 | H2O + keratan sulfate I, degradation product 29 → galactose + keratan sulfate I, degradation product 30 | lysosome | 3.1.6.4, 3.2.1.18, 3.2.1.23, 3.4.16.5 | CTSA and GALNS and GLB1 and NEU1 | -
MAR07413 | H2O + keratan sulfate I, degradation product 30 → H+ + keratan sulfate I, degradation product 31 + sulfate | lysosome | 3.1.6.14 | GNS | -
MAR07414 | H2O + keratan sulfate I, degradation product 31 → keratan sulfate I, degradation product 32 + N-acetylglucosamine | lysosome | 3.2.1.52 | HEXB or HEXD or HEXA | -
MAR07416 | H2O + keratan sulfate I, degradation product 32 → galactose + keratan sulfate I, degradation product 33 | lysosome | 3.1.6.4, 3.2.1.18, 3.2.1.23, 3.4.16.5 | CTSA and GALNS and GLB1 and NEU1 | -
MAR07417 | H2O + keratan sulfate I, degradation product 33 → H+ + keratan sulfate I, degradation product 34 + sulfate | lysosome | 3.1.6.14 | GNS | -
MAR07419 | H2O + keratan sulfate I, degradation product 34 → keratan sulfate I, degradation product 35 + N-acetylglucosamine | lysosome | 3.2.1.52 | HEXB or HEXD or HEXA | -
MAR07420 | H2O + keratan sulfate I, degradation product 35 → galactose + keratan sulfate I, degradation product 36 | lysosome | 3.1.6.4, 3.2.1.18, 3.2.1.23, 3.4.16.5 | CTSA and GALNS and GLB1 and NEU1 | -
MAR07421 | H2O + keratan sulfate I, degradation product 36 → H+ + keratan sulfate I, degradation product 37 + sulfate | lysosome | 3.1.6.14 | GNS | -
MAR07422 | H2O + keratan sulfate I, degradation product 37 → keratan sulfate I, degradation product 38 + N-acetylglucosamine | lysosome | 3.2.1.52 | HEXB or HEXD or HEXA | -
MAR07424 | H2O + keratan sulfate I, degradation product 38 → galactose + keratan sulfate I, degradation product 39 | lysosome | 3.1.6.4, 3.2.1.18, 3.2.1.23, 3.4.16.5 | CTSA and GALNS and GLB1 and NEU1 | -
MAR07425 | H2O + keratan sulfate I, degradation product 39 → keratan sulfate I, degradation product 40 + N-acetylglucosamine | lysosome | 3.2.1.52 | HEXB or HEXD or HEXA | -
MAR07426 | H2O + keratan sulfate I, degradation product 40 → galactose + keratan sulfate I, degradation product 41 | lysosome | 3.1.6.4, 3.2.1.18, 3.2.1.23, 3.4.16.5 | CTSA and GALNS and GLB1 and NEU1 | -
MAR07427 | H2O + keratan sulfate I, degradation product 41 → (alpha-D-mannosyl)2-beta-D-mannosyl-N-acetylglucosamine + N-acetylglucosamine | lysosome | 3.2.1.52 | HEXB or HEXD or HEXA | -
MAR07423 | 2 H2O + keratan sulfate I, degradation product 36 → H+ + keratan sulfate I, degradation product 38 + N-acetylglucosamine + sulfate | lysosome | 3.2.1.52 | HEXB or HEXD or HEXA | -
MAR07418 | 2 H2O + keratan sulfate I, degradation product 33 → H+ + keratan sulfate I, degradation product 35 + N-acetylglucosamine + sulfate | lysosome | 3.2.1.52 | HEXB or HEXD or HEXA | -
MAR07415 | 2 H2O + keratan sulfate I, degradation product 30 → H+ + keratan sulfate I, degradation product 32 + N-acetylglucosamine + sulfate | lysosome | 3.2.1.52 | HEXB or HEXD or HEXA | -
MAR07411 | 2 H2O + keratan sulfate I, degradation product 27 → H+ + keratan sulfate I, degradation product 29 + N-acetylglucosamine + sulfate | lysosome | 3.2.1.52 | HEXB or HEXD or HEXA | -
MAR07407 | 2 H2O + keratan sulfate I, degradation product 24 → H+ + keratan sulfate I, degradation product 26 + N-acetylglucosamine + sulfate | lysosome | 3.2.1.52 | HEXB or HEXD or HEXA | -
MAR07403 | 2 H2O + keratan sulfate I, degradation product 21 → H+ + keratan sulfate I, degradation product 23 + N-acetylglucosamine + sulfate | lysosome | 3.2.1.52 | HEXB or HEXD or HEXA | -
MAR07398 | 2 H2O + keratan sulfate I, degradation product 18 → H+ + keratan sulfate I, degradation product 20 + N-acetylglucosamine + sulfate | lysosome | 3.2.1.52 | HEXB or HEXD or HEXA | -
MAR07395 | 2 H2O + keratan sulfate I, degradation product 15 → H+ + keratan sulfate I, degradation product 17 + N-acetylglucosamine + sulfate | lysosome | 3.2.1.52 | HEXB or HEXD or HEXA | -
MAR07391 | 2 H2O + keratan sulfate I, degradation product 12 → H+ + keratan sulfate I, degradation product 14 + N-acetylglucosamine + sulfate | lysosome | 3.2.1.52 | HEXB or HEXD or HEXA | -
MAR07387 | 2 H2O + keratan sulfate I, degradation product 9 → H+ + keratan sulfate I, degradation product 11 + N-acetylglucosamine + sulfate | lysosome | 3.2.1.52 | HEXB or HEXD or HEXA | -
MAR07382 | 3 H2O + keratan sulfate I, degradation product 6 → H+ + keratan sulfate I, degradation product 8 + 2 N-acetylglucosamine + sulfate | lysosome | 3.2.1.52 | HEXB or HEXD or HEXA | -
MAR07455 | H2O + keratan sulfate II (core 2-linked) → keratan sulfate II (core 2-linked), degradation product 1 + N-acetylneuraminate | lysosome | 3.1.6.4, 3.2.1.18, 3.2.1.23, 3.4.16.5 | CTSA and GALNS and GLB1 and NEU1 | -
MAR07456 | H2O + keratan sulfate II (core 2-linked), degradation product 1 → H+ + keratan sulfate II (core 2-linked), degradation product 2 + sulfate | lysosome | 3.1.6.4, 3.2.1.18, 3.2.1.23, 3.4.16.5 | CTSA and GALNS and GLB1 and NEU1 | -
MAR07457 | 2 H2O + keratan sulfate II (core 2-linked), degradation product 2 → 2 galactose + keratan sulfate II (core 2-linked), degradation product 3 | lysosome | 3.1.6.4, 3.2.1.18, 3.2.1.23, 3.4.16.5 | CTSA and GALNS and GLB1 and NEU1 | -
MAR07458 | H2O + keratan sulfate II (core 2-linked), degradation product 3 → H+ + keratan sulfate II (core 2-linked), degradation product 4 + sulfate | lysosome | 3.1.6.14 | GNS | -
MAR07460 | H2O + keratan sulfate II (core 2-linked), degradation product 4 → keratan sulfate II (core 2-linked), degradation product 5 + N-acetylglucosamine | lysosome | 3.2.1.52 | HEXB or HEXD or HEXA | -
MAR07461 | H2O + keratan sulfate II (core 2-linked), degradation product 5 → galactose + keratan sulfate II (core 2-linked), degradation product 6 | lysosome | 3.1.6.4, 3.2.1.18, 3.2.1.23, 3.4.16.5 | CTSA and GALNS and GLB1 and NEU1 | -
MAR07462 | 2 H2O + keratan sulfate II (core 2-linked), degradation product 6 → H+ + keratan sulfate II (core 2-linked), degradation product 8 + N-acetylglucosamine + sulfate | lysosome | 3.2.1.52 | HEXB or HEXD or HEXA | -
MAR07465 | H2O + keratan sulfate II (core 2-linked), degradation product 8 → galactose + keratan sulfate II (core 2-linked), degradation product 9 | lysosome | 3.1.6.4, 3.2.1.18, 3.2.1.23, 3.4.16.5 | CTSA and GALNS and GLB1 and NEU1 | -
MAR07466 | H2O + keratan sulfate II (core 2-linked), degradation product 9 → F1alpha + N-acetylglucosamine | lysosome | 3.2.1.52 | HEXB or HEXD or HEXA | -
MAR07467 | F1alpha + H2O → core 6 + galactose | lysosome | 3.1.6.4, 3.2.1.18, 3.2.1.23, 3.4.16.5 | CTSA and GALNS and GLB1 and NEU1 | -
MAR07468 | core 6 + H2O → N-acetylglucosamine + Tn-antigen | lysosome | - | - | -
MAR07469 | H+ + Tn-antigen + UDP → [protein]-L-serine + UDP-N-acetyl-D-galactosamine | lysosome | 3.2.1.49 | NAGA | - Closed in the default model.
MAR01524: N-Acetylgalactosaminidase, Alpha- | H+ + Tn-antigen + UDP → UDP-N-acetyl-D-galactosamine + Protein-Linked Serine Or Threonine Residue (O-Glycosylation Site) | lysosome | 3.2.1.49 | NAGA | 2174888, 2551294
MAR07463 | H2O + keratan sulfate II (core 2-linked), degradation product 6 → H+ + keratan sulfate II (core 2-linked), degradation product 7 + sulfate | lysosome | 3.1.6.14 | GNS | -
MAR07464 | H2O + keratan sulfate II (core 2-linked), degradation product 7 → keratan sulfate II (core 2-linked), degradation product 8 + N-acetylglucosamine | lysosome | 3.2.1.52 | HEXB or HEXD or HEXA | -
MAR07459 | 2 H2O + keratan sulfate II (core 2-linked), degradation product 3 → H+ + keratan sulfate II (core 2-linked), degradation product 5 + N-acetylglucosamine + sulfate | lysosome | 3.2.1.52 | HEXB or HEXD or HEXA | -
MAR07484 | H2O + keratan sulfate II (core 4-linked) → keratan sulfate II (core 4-linked), degradation product 1 + N-acetylneuraminate | lysosome | 3.1.6.4, 3.2.1.18, 3.2.1.23, 3.4.16.5 | CTSA and GALNS and GLB1 and NEU1 | -
MAR07485 | H2O + keratan sulfate II (core 4-linked), degradation product 1 → H+ + keratan sulfate II (core 4-linked), degradation product 2 + sulfate | lysosome | 3.1.6.4, 3.2.1.18, 3.2.1.23, 3.4.16.5 | CTSA and GALNS and GLB1 and NEU1 | -
MAR07486 | 2 H2O + keratan sulfate II (core 4-linked), degradation product 2 → 2 galactose + keratan sulfate II (core 4-linked), degradation product 3 | lysosome | 3.1.6.4, 3.2.1.18, 3.2.1.23, 3.4.16.5 | CTSA and GALNS and GLB1 and NEU1 | -
MAR07487 | H2O + keratan sulfate II (core 4-linked), degradation product 3 → H+ + keratan sulfate II (core 4-linked), degradation product 4 + sulfate | lysosome | 3.1.6.14 | GNS | -
MAR07489 | 2 H2O + keratan sulfate II (core 4-linked), degradation product 4 → keratan sulfate II (core 2-linked), degradation product 5 + 2 N-acetylglucosamine | lysosome | 3.2.1.52 | HEXB or HEXD or HEXA | -
MAR07488 | 3 H2O + keratan sulfate II (core 4-linked), degradation product 3 → H+ + keratan sulfate II (core 2-linked), degradation product 5 + 2 N-acetylglucosamine + sulfate | lysosome | 3.2.1.52 | HEXB or HEXD or HEXA | -